L-histidine biosynthesis in Mycosarcoma maydis
Subsystem of Ustilago Maydis Genome-Scale Metabolic Model (iAMB-RWTH-Aachen/Ustilago_maydis-GEM), a genome-scale metabolic model of Mycosarcoma maydis. It holds 11 reactions and 6 genes.

reaction | equation | compartment | EC | gene rule | PMID
1-(5-Phospho-D-ribosyl)-ATP:pyrophosphate phosphoribosyl-transferase | H+ + ATP + 5-phospho-alpha-D-ribose 1-diphosphate → 1-(5-phospho-beta-D-ribosyl)-ATP + diphosphate | cytoplasm | 2.4.2.17 | um11807 | -
Phosphoribosyl-ATP pyrophosphohydrolase | 1-(5-phospho-beta-D-ribosyl)-ATP + H2O → 1-(5-phospho-beta-D-ribosyl)-AMP + diphosphate + 2 H+ | cytoplasm | 3.6.1.31 | um03974 | -
1-(5-phospho-D-ribosyl)-AMP 1,6-hydrolase | 1-(5-phospho-beta-D-ribosyl)-AMP + H2O → 1-(5-phospho-beta-D-ribosyl)-5-[(5-phosphoribosylamino)methylideneamino]imidazole-4-carboxamide | cytoplasm | 3.5.4.19 | um03974 | -
N-(5'-Phospho-D-ribosylformimino)-5-amino-1- | 1-(5-phospho-beta-D-ribosyl)-5-[(5-phosphoribosylamino)methylideneamino]imidazole-4-carboxamide → phosphoribulosylformimino-AICAR-P | cytoplasm | 5.3.1.16 | um11231 | -
Imidazole-glycerol-3-phosphate synthase | phosphoribulosylformimino-AICAR-P + L-glutamine → H+ + L-glutamate + D-erythro-imidazole-glycerol-phosphate + 5-amino-1-(5-phospho-D-ribosyl)imidazole-4-carboxamide | cytoplasm | 2.4.2.- | um03858 | -
D-erythro-1-(Imidazol-4-yl)glycerol 3-phosphate hydro-lyase | D-erythro-imidazole-glycerol-phosphate → imidazole acetol-phosphate + H2O | cytoplasm | 4.2.1.19 | um11859 | -
5-Amino-2-oxopentanoate:2-oxoglutarate aminotransferase | imidazole acetol-phosphate + L-glutamate → L-histidinol-phosphate + 2-oxoglutarate | cytoplasm | 2.6.1.9 | um04429 | -
L-Histidinol-phosphate phosphohydrolase | L-histidinol-phosphate + H2O → histidinol + phosphate | cytoplasm | 3.1.3.15 | um11859 | -
L-Histidinol:NAD+ oxidoreductase | histidinol + NAD+ → H+ + histidinal + NADH | cytoplasm | - | um11231 | -
L-Histidinal:NAD+ oxidoreductase | histidinal + NAD+ + H2O → 2 H+ + L-histidine + NADH | cytoplasm | - | um11231 | -
L-Histidinol:NAD+ oxidoreductase | histidinol + 2 NAD+ + H2O → L-histidine + 2 NADH + 3 H+ | cytoplasm | 1.1.1.23 | (um11231) or (um03974) | -